Serratia_liquefaciens_S38_bc38_testmultiplegenomes (TheMEMOLab/SalmonMicrobialGenomeAtlas_SMGA): Streptomycin biosynthesis
Organism: Serratia liquefaciens
7 reactions and 10 genes.
The model file names no subsystems; reactions are grouped by the subsystem or pathway that their identifiers have in BiGG, VMH, KEGG or MetaCyc, so a group may be only a fragment of its pathway.

1. ATP D glucose 6 phosphotransferase, EC 2.7.1.1, 2.7.1.2
   ATP + D-Glucose ⇌ H+ + ADP + D-Glucose 6-phosphate  (cytosol)
   Genes: Serratia_liquefaciens_S38_bc38__testmultiplegenomes.RAST.CDS.4461

2. 1D myo Inositol 3 phosphate phosphohydrolase, EC 3.1.3.25
   H2O + 1D-myo-Inositol 3-phosphate → Phosphate + Myo-Inositol  (cytosol)
   Genes: Serratia_liquefaciens_S38_bc38__testmultiplegenomes.RAST.CDS.4833 or Serratia_liquefaciens_S38_bc38__testmultiplegenomes.RAST.CDS.4220

3. myo Inositol NAD plus 2 oxidoreductase, EC 1.1.1.18
   NAD+ + Myo-Inositol ⇌ H+ + NADH + 2-Inosose  (cytosol)
   Genes: (Serratia_liquefaciens_S38_bc38__testmultiplegenomes.RAST.CDS.386 or Serratia_liquefaciens_S38_bc38__testmultiplegenomes.RAST.CDS.385 or Serratia_liquefaciens_S38_bc38__testmultiplegenomes.RAST.CDS.4767 or Serratia_liquefaciens_S38_bc38__testmultiplegenomes.RAST.CDS.508) or Serratia_liquefaciens_S38_bc38__testmultiplegenomes.RAST.CDS.3277 or (Serratia_liquefaciens_S38_bc38__testmultiplegenomes.RAST.CDS.508 or Serratia_liquefaciens_S38_bc38__testmultiplegenomes.RAST.CDS.4767 or Serratia_liquefaciens_S38_bc38__testmultiplegenomes.RAST.CDS.385 or Serratia_liquefaciens_S38_bc38__testmultiplegenomes.RAST.CDS.386)

4. dTTP alpha D glucose 1 phosphate thymidylyltransferase, EC 2.7.7.24
   D-Glucose 1-phosphate + DTTP → Diphosphate + DTDPglucose  (cytosol)
   Genes: Serratia_liquefaciens_S38_bc38__testmultiplegenomes.RAST.CDS.2867

5. dTDPglucose 4 6 hydro lyase, EC 4.2.1.46
   DTDPglucose → H2O + DTDP-4-dehydro-6-deoxy-D-glucose  (cytosol)
   Genes: Serratia_liquefaciens_S38_bc38__testmultiplegenomes.RAST.CDS.2868

6. dTDP 4 dehydro 6 deoxy D glucose 3 5 epimerase, EC 5.1.3.13
   DTDP-4-dehydro-6-deoxy-D-glucose → DTDP-4-dehydro-6-deoxy-L-mannose  (cytosol)
   Genes: unknown gene

7. dTDP 6 deoxy L mannose NADP plus 4 oxidoreductase, EC 1.1.1.133
   H+ + NADPH + DTDP-4-dehydro-6-deoxy-L-mannose → NADP+ + DTDP-L-rhamnose  (cytosol)
   Genes: unknown gene

Genes: Serratia_liquefaciens_S38_bc38__testmultiplegenomes.RAST.CDS.4461, Serratia_liquefaciens_S38_bc38__testmultiplegenomes.RAST.CDS.386, Serratia_liquefaciens_S38_bc38__testmultiplegenomes.RAST.CDS.385, Serratia_liquefaciens_S38_bc38__testmultiplegenomes.RAST.CDS.4767, Serratia_liquefaciens_S38_bc38__testmultiplegenomes.RAST.CDS.508, Serratia_liquefaciens_S38_bc38__testmultiplegenomes.RAST.CDS.3277, Serratia_liquefaciens_S38_bc38__testmultiplegenomes.RAST.CDS.4833, Serratia_liquefaciens_S38_bc38__testmultiplegenomes.RAST.CDS.4220, Serratia_liquefaciens_S38_bc38__testmultiplegenomes.RAST.CDS.2867, Serratia_liquefaciens_S38_bc38__testmultiplegenomes.RAST.CDS.2868